A KEGG organism pathway
Organism: Escherichia coli K-12 MG1655 (Prokaryotes > Bacteria > Enterobacteria > Escherichia)

## Reactions
- D-Glucose 1-phosphate => dTDP-glucose. dTTP + D-Glucose 1-phosphate <=> Diphosphate + dTDP-glucose (R02328, EC 2.7.7.24). Catalysed by glucose-1-phosphate thymidylyltransferase: rfbA (b2039), rffH (b3789).
- dTDP-glucose => dTDP-4-oxo-6-deoxy-D-glucose. dTDP-glucose <=> dTDP-4-oxo-6-deoxy-D-glucose + H2O (R06513, EC 4.2.1.46). Catalysed by dTDP-glucose 4,6-dehydratase: rfbB (b2041), rffG (b3788).

## Compounds on the reference map, across all species
D-Glucose 1-phosphate; dTDP-glucose; dTDP-4-amino-4,6-dideoxy-D-glucose; Acarbose; dTDP-4-oxo-6-deoxy-D-glucose; Validamycin A; 2-epi-5-epi-Valiolone; 2-epi-5-epi-Valiolone 7-phosphate; 5-epi-Valiolone 7-phosphate; 5-epi-Valiolone; 2-Keto-5-epi-valiolone; Valienone; Valienone 7-phosphate; Salbostatin; Cetoniacytone A; Validoxylamine A; alpha-D-Sedoheptulopyranose 7-phosphate; Acarbose 7IV-phosphate; 5-epi-Valiolol 7-phosphate; 1-epi-Valienol 7-phosphate; 1,7-Diphospho-1-epi-valienol; NDP-1-epi-valienol 7-phosphate; dTDP-acarviose-7-phosphate; 1-epi-Valienol 1-phosphate; NDP-1-epi-valienol; Salbostatin 6'-phosphate; Validamine 7-phosphate; Validone 7-phosphate; Validoxylamine A 7'-phosphate; 2-Amino-5-epi-valiolone; 2-Aminovalienone; Cetoniacytone B; Validamycin B; Valienol 1-phosphate; GDP-valienol; Valienol 7-phosphate

This pathway is Acarbose and validamycin biosynthesis - Escherichia coli K-12 MG1655.
KEGG pathway eco00525
Class: Metabolism > Biosynthesis of other secondary metabolites

## Related pathways
- Pentose phosphate pathway; Amino sugar and nucleotide sugar metabolism

## References
- Flatt PM and Mahmud T. Biosynthesis of aminocyclitol-aminoglycoside antibiotics and related compounds. Nat Prod Rep 24:358-92 (2007) doi:10.1039/b603816f
- Mahmud T et al. Biosynthesis of unusual aminocyclitol-containing natural products. J Nat Prod 70:1384-91 (2007) doi:10.1021/np070210q
- Wendler S et al. The cytosolic and extracellular proteomes of Actinoplanes sp. SE50/110 led to the identification of gene products involved in acarbose metabolism. J Biotechnol 167:178-89 (2013) doi:10.1016/j.jbiotec.2012.08.011
- Schwientek P et al. The complete genome sequence of the acarbose producer Actinoplanes sp. SE50/110. BMC Genomics 13:112 (2012) doi:10.1186/1471-2164-13-112
- Deng Z and Bai L. Antibiotic biosynthetic pathways and pathway engineering--a growing research field in China. Nat Prod Rep 23:811-27 (2006) doi:10.1039/b611140h
- Asamizu S et al. Pseudoglycosyltransferase catalyzes nonglycosidic C-N coupling in validamycin a biosynthesis. J Am Chem Soc 133:12124-35 (2011) doi:10.1021/ja203574u
- Choi WS et al. Genetic organization of the putative salbostatin biosynthetic gene cluster including the 2-epi-5-epi-valiolone synthase gene in Streptomyces albus ATCC 21838. Appl Microbiol Biotechnol 80:637-45 (2008) doi:10.1007/s00253-008-1591-2
- Wu X et al. Biosynthetic gene cluster of cetoniacytone A, an unusual aminocyclitol from the endosymbiotic Bacterium Actinomyces sp. Lu 9419. Chembiochem 10:304-14 (2009) doi:10.1002/cbic.200800527
